One subsystem of Lactobacillus rhamnosus strain 906_LRHA (Tjmoutinho/Lactobacillus), a genome-scale metabolic model of Lacticaseibacillus rhamnosus: 6 reactions and 6 genes.
The model file names no subsystems; reactions are grouped by the subsystem or pathway that their identifiers have in BiGG, VMH, KEGG or MetaCyc, so a group may be only a fragment of its pathway.

1. 1D-myo-Inositol 1-phosphate phosphohydrolase, EC 3.1.3.25
   H2O + Inositol 1-phosphate → Phosphate + L-Inositol  (cytosol)
   Genes: 47715__SBML_DOTrSBML_DOT__peg_._2592

2. ATP:1D-myo-inositol-1,3,4,6-tetrakisphosphate 5-phosphotransferase, EC 2.7.1.140
   ATP + Inositol 1,3,4,6-tetrakisphosphate ⇌ ADP + Inositol 1,3,4,5,6-pentakisphosphate  (cytosol)
   Genes: 47715__SBML_DOTrSBML_DOT__peg_._401 or 47715__SBML_DOTrSBML_DOT__peg_._934

3. 1D-myo-Inositol 4-phosphate phosphohydrolase, EC 3.1.3.25
   H2O + Inositol 4-phosphate → Phosphate + L-Inositol  (cytosol)
   Genes: 47715__SBML_DOTrSBML_DOT__peg_._2592

4. 2,4,6/3,5-Pentahydroxycyclohexanone hydro-lyase, EC 4.2.1.44
   2-Inosose → H2O + DKDI  (cytosol)
   Genes: 47715__SBML_DOTrSBML_DOT__peg_._2673

5. 3D-(3,5/4)-Trihydroxycyclohexane-1,2-dione acylhydrolase (decyclizing), EC 3.7.1.-, 3.7.1.22
   H2O + DKDI → H+ + 5-Deoxy glucuronic acid  (cytosol)
   Genes: 47715__SBML_DOTrSBML_DOT__peg_._2670

6. 5-Deoxy-glucuranate isomerase, EC 5.3.1.-
   5-Deoxy glucuronic acid ⇌ DKH  (cytosol)
   Genes: 47715__SBML_DOTrSBML_DOT__peg_._2668

Genes: 47715__SBML_DOTrSBML_DOT__peg_._2592, 47715__SBML_DOTrSBML_DOT__peg_._401, 47715__SBML_DOTrSBML_DOT__peg_._934, 47715__SBML_DOTrSBML_DOT__peg_._2668, 47715__SBML_DOTrSBML_DOT__peg_._2673, 47715__SBML_DOTrSBML_DOT__peg_._2670

Subsystem: Inositol phosphate metabolism